# Glyoxylate and dicarboxylate metabolism - Lactiplantibacillus plantarum B21
KEGG pathway lpb00630
Organism: Lactiplantibacillus plantarum B21 (Prokaryotes > Bacteria > Bacilli > Lactiplantibacillus)
Genes are placed on KEGG's reference pathway by orthology. The organism may not use every step.
Class: Metabolism > Carbohydrate metabolism

[Reactions]
2-Phosphoglycolate => Glycolate. 2-Phosphoglycolate + H2O <=> Glycolate + Orthophosphate (R01334, EC 3.1.3.18). Catalysed by phosphoglycolate phosphatase: SH83_08035.
Glycolate + Oxygen <=> Glyoxylate + Hydrogen peroxide (R00475, EC 1.1.3.15). Catalysed by glycolate dehydrogenase FAD-linked subunit: SH83_01245.
Hydrogen peroxide => Oxygen. 2 Hydrogen peroxide <=> Oxygen + 2 H2O (R00009, EC 1.11.1.6). Catalysed by catalase: SH83_14800.
Glyoxylate + L-Glutamate => 2-Oxoglutarate + Glycine. Glycine + 2-Oxoglutarate <=> Glyoxylate + L-Glutamate (R00372, EC 2.6.1.-). Catalysed by 2-aminoadipate transaminase: SH83_13390.
Glyoxylate => Glycine. L-Alanine + Glyoxylate <=> Pyruvate + Glycine (R00369, EC 2.6.1.-). Catalysed by 2-aminoadipate transaminase: SH83_13390.
Glycine => L-Serine. 5,10-Methylenetetrahydrofolate + Glycine + H2O <=> Tetrahydrofolate + L-Serine (R00945, EC 2.1.2.1). Catalysed by glycine hydroxymethyltransferase: glyA (SH83_10175).
Glycine => Ammonia. Glycine + Tetrahydrofolate + NAD+ <=> 5,10-Methylenetetrahydrofolate + Ammonia + CO2 + NADH + H+ (R01221, EC 1.4.1.27). Catalysed by dihydrolipoyl dehydrogenase: SH83_09120; glycine cleavage system H protein: SH83_01310, SH83_10090.
Glycolate => Glyoxylate. Glycolate + Acceptor <=> Glyoxylate + Reduced acceptor (R00476, EC 1.1.99.14). Catalysed by glycolate dehydrogenase FAD-linked subunit: SH83_01245.
L-Glutamate => L-Glutamine. ATP + L-Glutamate + Ammonia <=> ADP + Orthophosphate + L-Glutamine (R00253, EC 6.3.1.2). Catalysed by glutamine synthetase: SH83_06570.
D-Glycerate => 2-Phospho-D-glycerate. D-Glycerate + ATP <=> 2-Phospho-D-glycerate + ADP (R08572, EC 2.7.1.165). Catalysed by glycerate 2-kinase: SH83_13625.
(R,R)-Tartaric acid <=> Oxaloacetate. (R,R)-Tartaric acid <=> Oxaloacetate + H2O (R00339, EC 4.2.1.32). Catalysed by L(+)-tartrate dehydratase alpha subunit: SH83_04515; L(+)-tartrate dehydratase beta subunit: SH83_04510.
